# Pantothenate and CoA biosynthesis - Streptococcus salivarius HSISS4
KEGG pathway ssah00770
Organism: Streptococcus salivarius HSISS4 (Prokaryotes > Bacteria > Bacilli > Streptococcus)
Genes are placed on KEGG's reference pathway by orthology. The organism may not use every step.
Class: Metabolism > Metabolism of cofactors and vitamins

[Coenzyme A biosynthesis, pantothenate => CoA (module M00120, complete in this genome)]
Step 1: Pantothenate => D-4'-Phosphopantothenate. ATP + Pantothenate <=> ADP + D-4'-Phosphopantothenate (R03018, EC 2.7.1.33). Catalysed by type I pantothenate kinase: coaA (HSISS4_01094).
Step 2: D-4'-Phosphopantothenate => (R)-4'-Phosphopantothenoyl-L-cysteine. CTP + D-4'-Phosphopantothenate + L-Cysteine <=> CMP + Diphosphate + (R)-4'-Phosphopantothenoyl-L-cysteine (R04231, EC 6.3.2.5). Catalysed by phosphopantothenate---cysteine ligase (CTP): dfp2 (HSISS4_01099).
Step 3: (R)-4'-Phosphopantothenoyl-L-cysteine => Pantetheine 4'-phosphate. (R)-4'-Phosphopantothenoyl-L-cysteine <=> Pantetheine 4'-phosphate + CO2 (R03269, EC 4.1.1.36). Catalysed by phosphopantothenoylcysteine decarboxylase: dfp1 (HSISS4_01100).
Step 4: Pantetheine 4'-phosphate <=> Dephospho-CoA. ATP + Pantetheine 4'-phosphate <=> Diphosphate + Dephospho-CoA (R03035, EC 2.7.7.3). Catalysed by pantetheine-phosphate adenylyltransferase: coaD (HSISS4_01562).
Step 5: Dephospho-CoA => CoA. ATP + Dephospho-CoA <=> ADP + CoA (R00130, EC 2.7.1.24). Catalysed by dephospho-CoA kinase: coaE (HSISS4_00539).

[Further reactions]
L-Valine <=> 3-Methyl-2-oxobutanoic acid. L-Valine + 2-Oxoglutarate <=> 3-Methyl-2-oxobutanoic acid + L-Glutamate (R01214, EC 2.6.1.42). Catalysed by branched-chain amino acid aminotransferase: bcaT (HSISS4_00512).
CoA + Apo-[acyl-carrier protein] => Acyl-carrier protein + Adenosine 3',5'-bisphosphate. CoA + Apo-[acyl-carrier protein] <=> Adenosine 3',5'-bisphosphate + Acyl-carrier protein (R01625, EC 2.7.8.7). Catalysed by holo-[acyl-carrier protein] synthase: acpS (HSISS4_01634).
Pyruvate => (S)-2-Acetolactate. (S)-2-Acetolactate + CO2 <=> 2 Pyruvate (R00226, EC 2.2.1.6). Catalysed by acetolactate synthase I/II/III large subunit: als (HSISS4_01025), ilvB2 (HSISS4_01775); acetolactate synthase I/III small subunit: ilvH (HSISS4_01774).
(S)-2-Acetolactate => (R)-2,3-Dihydroxy-3-methylbutanoate. (R)-2,3-Dihydroxy-3-methylbutanoate + NADP+ <=> (S)-2-Acetolactate + NADPH + H+ (R04439, EC 1.1.1.86). Catalysed by ketol-acid reductoisomerase: ilvC (HSISS4_01773).
(R)-2,3-Dihydroxy-3-methylbutanoate => 3-Methyl-2-oxobutanoic acid. (R)-2,3-Dihydroxy-3-methylbutanoate <=> 3-Methyl-2-oxobutanoic acid + H2O (R04441, EC 4.2.1.9). Catalysed by dihydroxy-acid dehydratase: ilvD1 (HSISS4_01514), HSISS4_01776.
Pantetheine => Pantetheine 4'-phosphate. ATP + Pantetheine <=> ADP + Pantetheine 4'-phosphate (R02971, EC 2.7.1.33). Catalysed by type I pantothenate kinase: coaA.
N-((R)-Pantothenoyl)-L-cysteine => (R)-4'-Phosphopantothenoyl-L-cysteine. ATP + N-((R)-Pantothenoyl)-L-cysteine <=> ADP + (R)-4'-Phosphopantothenoyl-L-cysteine (R04391, EC 2.7.1.33). Catalysed by type I pantothenate kinase: coaA.

[Modules complete in this genome]
Valine/isoleucine biosynthesis, pyruvate => valine / 2-oxobutanoate => isoleucine (M00019)
Coenzyme A biosynthesis, pantothenate => CoA (M00120)
